Pathway: Nicotinate and nicotinamide metabolism - Burkholderia mallei 2002734299
KEGG pathway bmab00760
Organism: Burkholderia mallei 2002734299 (Prokaryotes > Bacteria > Betaproteobacteria > Burkholderia)
Genes are placed on KEGG's reference pathway by orthology. The organism may not use every step.
Class: Metabolism > Metabolism of cofactors and vitamins

NAD biosynthesis, aspartate => quinolinate => NAD (module M00115, complete in this genome)
1. L-Aspartate => Iminoaspartate. L-Aspartate + Oxygen <=> Iminoaspartate + Hydrogen peroxide (R00481, EC 1.4.3.16). Catalysed by L-aspartate oxidase: nadB (BM45_2420). Alternatively: L-Aspartate + NAD+ <=> Iminoaspartate + NADH + H+ (R07410, EC 1.4.1.21). Catalysed by aspartate dehydrogenase: BM45_3279. Alternatively: L-Aspartate + NADP+ <=> Iminoaspartate + NADPH + H+ (R07407, EC 1.4.1.21). Catalysed by aspartate dehydrogenase: BM45_3279.
2. Iminoaspartate => Quinolinate. Quinolinate + 2 H2O + Orthophosphate <=> Iminoaspartate + Glycerone phosphate (R04292, EC 2.5.1.72). Catalysed by quinolinate synthase: nadA (BM45_2422).
3. Quinolinate => Nicotinate D-ribonucleotide. Nicotinate D-ribonucleotide + Diphosphate + CO2 <=> Quinolinate + 5-Phospho-alpha-D-ribose 1-diphosphate (R03348, EC 2.4.2.19). Catalysed by nicotinate-nucleotide pyrophosphorylase (carboxylating): nadC (BM45_2421).
4. Nicotinate D-ribonucleotide <=> Deamino-NAD+. ATP + Nicotinate D-ribonucleotide <=> Diphosphate + Deamino-NAD+ (R03005, EC 2.7.7.18). Catalysed by nicotinate-nucleotide adenylyltransferase: BM45_2218.
5. Deamino-NAD+ => NAD+. ATP + Deamino-NAD+ + Ammonia <=> AMP + Diphosphate + NAD+ (R00189, EC 6.3.1.5). Catalysed by NAD+ synthase: nadE (BM45_3187). Alternatively: ATP + Deamino-NAD+ + L-Glutamine + H2O <=> AMP + Diphosphate + NAD+ + L-Glutamate (R00257, EC 6.3.5.1). Catalysed by NAD+ synthase (glutamine-hydrolysing): nadE (BM45_1146).

Further reactions
  Succinate semialdehyde => Succinate. Succinate semialdehyde + NAD+ + H2O <=> Succinate + NADH + H+ (R00713, EC 1.2.1.16). Catalysed by succinate-semialdehyde dehydrogenase / glutarate-semialdehyde dehydrogenase: gabD (BM45_3850).
  Succinate semialdehyde => Succinate. Succinate semialdehyde + NADP+ + H2O <=> Succinate + NADPH + H+ (R00714, EC 1.2.1.16, 1.2.1.79). Catalysed by succinate-semialdehyde dehydrogenase / glutarate-semialdehyde dehydrogenase: gabD.
  Nicotinate D-ribonucleotide <=> Nicotinate. Nicotinate D-ribonucleotide + Diphosphate + ADP + Orthophosphate <=> Nicotinate + 5-Phospho-alpha-D-ribose 1-diphosphate + ATP + H2O + H+ (R01724, EC 6.3.4.21). Catalysed by nicotinate phosphoribosyltransferase: pncB (BM45_938).
  Nicotinate D-ribonucleotide => Nicotinate D-ribonucleoside. Nicotinate D-ribonucleotide + H2O <=> Nicotinate D-ribonucleoside + Orthophosphate (R03346, EC 3.1.3.5). Catalysed by 5'/3'-nucleotidase: surE (BM45_1543).
  Nicotinamide => Nicotinate. Nicotinamide + H2O <=> Nicotinate + Ammonia (R01268, EC 3.5.1.19). Catalysed by nicotinamidase/pyrazinamidase: BM45_1467.
  Nicotinamide D-ribonucleotide <=> NAD+. ATP + Nicotinamide D-ribonucleotide <=> Diphosphate + NAD+ (R00137, EC 2.7.7.18). Catalysed by nicotinate-nucleotide adenylyltransferase: BM45_2218.
  NAD+ => NADP+. ATP + NAD+ <=> ADP + NADP+ (R00104, EC 2.7.1.23). Catalysed by NAD+ kinase: BM45_2499.
  NAD+ <=> NADP+. NADPH + NAD+ + H+ <=> NADP+ + NADH + H+ (R13176, EC 7.1.1.1). Catalysed by proton-translocating NAD(P)+ transhydrogenase subunit alpha: BM45_2534, BM45_2535; proton-translocating NAD(P)+ transhydrogenase subunit beta: BM45_2536.
  Nicotinamide D-ribonucleotide => Nicotinate D-ribonucleotide. Nicotinamide D-ribonucleotide + H2O <=> Nicotinate D-ribonucleotide + Ammonia (R02322, EC 3.5.1.42). Catalysed by nicotinamide-nucleotide amidase: BM45_2641.
  Nicotinamide D-ribonucleotide => Nicotinamide-beta-riboside. Nicotinamide D-ribonucleotide + H2O <=> Nicotinamide-beta-riboside + Orthophosphate (R02323, EC 3.1.3.5). Catalysed by 5'/3'-nucleotidase: surE.

Modules complete in this genome
  NAD biosynthesis, aspartate => quinolinate => NAD (M00115)
